One subsystem of Pseudomonas_E_qingdaonensis_S5_bc5_testmultiplegenomes (TheMEMOLab/SalmonMicrobialGenomeAtlas_SMGA), a genome-scale metabolic model of an organism or community that the file does not name: 7 reactions and 11 genes.

- N-acetyl-D-mannosamine + H2O + Phosphoenolpyruvate → N-acetylneuraminate + phosphate in the cytosol. N-acetylneuraminate synthase, encoded by Pseudomonas_E_qingdaonensis_S5_bc5__testmultiplegenomes.RAST.CDS.3463.
- N-acetylneuraminate + CTP → CMP-N-acetyl-beta-neuraminate(2-) + Diphosphate in the cytosol. CMP Sialic Acid Synthase, encoded by Pseudomonas_E_qingdaonensis_S5_bc5__testmultiplegenomes.RAST.CDS.3454.
- N,N-diacetylchitobiose + H2O ⇌ 2 N-acetyl-D-glucosamine in the cytosol. Hexosaminidase (EC 3.2.1.52), encoded by Pseudomonas_E_qingdaonensis_S5_bc5__testmultiplegenomes.RAST.CDS.3146.
- D-Fructose 6-phosphate + L-glutamine → D-Glucosamine 6-phosphate + L-glutamate in the cytosol. Glutamine-Fructose-6-Phosphate Transaminase (EC 2.6.1.16), encoded by Pseudomonas_E_qingdaonensis_S5_bc5__testmultiplegenomes.RAST.CDS.5189 or Pseudomonas_E_qingdaonensis_S5_bc5__testmultiplegenomes.RAST.CDS.5190.
- N-Acetyl-D-glucosamine 1-phosphate + H+ + UTP → Diphosphate + UDP-N-acetyl-alpha-D-glucosamine(2-) in the cytosol. UDP-N-Acetylglucosamine Diphosphorylase (EC 2.7.7.23), encoded by Pseudomonas_E_qingdaonensis_S5_bc5__testmultiplegenomes.RAST.CDS.5193 and Pseudomonas_E_qingdaonensis_S5_bc5__testmultiplegenomes.RAST.CDS.5193.
- (R)-3-Hydroxytetradecanoyl-[acyl-carrier protein] + UDP-N-acetyl-alpha-D-glucosamine(2-) ⇌ acyl carrier protein + UDP-3-O-(3-hydroxytetradecanoyl)-N-acetylglucosamine in the cytosol. UDP-N-acetylglucosamine acyltransferase (EC 2.3.1.129), encoded by (Pseudomonas_E_qingdaonensis_S5_bc5__testmultiplegenomes.RAST.CDS.470 or Pseudomonas_E_qingdaonensis_S5_bc5__testmultiplegenomes.RAST.CDS.469) or Pseudomonas_E_qingdaonensis_S5_bc5__testmultiplegenomes.RAST.CDS.3337.
- Phosphoenolpyruvate + UDP-N-acetyl-alpha-D-glucosamine(2-) ⇌ phosphate + UDP-N-acetyl-3-O-(1-carboxyvinyl)-D-glucosamine in the cytosol. UDP-N-acetylglucosamine 1-carboxyvinyltransferase (EC 2.5.1.7), encoded by Pseudomonas_E_qingdaonensis_S5_bc5__testmultiplegenomes.RAST.CDS.228 or Pseudomonas_E_qingdaonensis_S5_bc5__testmultiplegenomes.RAST.CDS.229.

Subsystem: Aminosugar metabolism